A KEGG organism pathway
Organism: Protobothrops mucrosquamatus (Taiwan habu) (Eukaryotes > Animals > Reptiles > Squamata)
Projected from a reference pathway through KEGG orthologs, so not all of it need apply to this organism.

## Reaction sequence 1
Step 1: Glycine => 5-Aminolevulinate. Succinyl-CoA + Glycine <=> 5-Aminolevulinate + CoA + CO2 (R00830, EC 2.3.1.37). Catalysed by 5-aminolevulinate synthase: ALAS2 (107286555), ALAS1 (107299847).
Step 2: 5-Aminolevulinate => Porphobilinogen. 2 5-Aminolevulinate <=> Porphobilinogen + 2 H2O (R00036, EC 4.2.1.24). Catalysed by porphobilinogen synthase: ALAD (107302537).
Step 3: Porphobilinogen => Hydroxymethylbilane. 4 Porphobilinogen + H2O <=> Hydroxymethylbilane + 4 Ammonia (R00084, EC 2.5.1.61). Catalysed by hydroxymethylbilane synthase: HMBS (107284794).
Step 4: Hydroxymethylbilane => Uroporphyrinogen III. Hydroxymethylbilane <=> Uroporphyrinogen III + H2O (R03165, EC 4.2.1.75). Catalysed by uroporphyrinogen-III synthase: UROS (107288896).
Step 5: Uroporphyrinogen III => Coproporphyrinogen III. Uroporphyrinogen III <=> Coproporphyrinogen III + 4 CO2 (R03197, EC 4.1.1.37). Catalysed by uroporphyrinogen decarboxylase: UROD (107283420).
Step 6: Coproporphyrinogen III => Protoporphyrinogen IX. Coproporphyrinogen III + Oxygen <=> Protoporphyrinogen IX + 2 CO2 + 2 H2O (R03220, EC 1.3.3.3). Catalysed by coproporphyrinogen III oxidase: CPOX (107291774).
Step 7: Protoporphyrinogen IX => Protoporphyrin. Protoporphyrinogen IX + 3 Oxygen <=> Protoporphyrin + 3 Hydrogen peroxide (R03222, EC 1.3.3.4). Catalysed by protoporphyrinogen/coproporphyrinogen III oxidase: PPOX (107300025).
Step 8: Protoporphyrin => Heme. Protoporphyrin + Fe2+ <=> Heme + 2 H+ (R00310, EC 4.98.1.1). Catalysed by protoporphyrin/coproporphyrin ferrochelatase: FECH (107299803).

## Reaction sequence 2 (genes listed for only part of it)
Step 1: 4-Hydroxybenzoate + all-trans-Polyprenyl diphosphate => 4-Hydroxy-3-polyprenylbenzoate. all-trans-Polyprenyl diphosphate + 4-Hydroxybenzoate <=> 4-Hydroxy-3-polyprenylbenzoate + Diphosphate (R05000, EC 2.5.1.39). Catalysed by 4-hydroxybenzoate polyprenyltransferase: COQ2 (107303158).
Step 2: 4-Hydroxy-3-polyprenylbenzoate => 3,4-Dihydroxy-5-polyprenylbenzoate. 4-Hydroxy-3-polyprenylbenzoate + 2 Reduced [2Fe-2S] ferredoxin + Oxygen + 2 H+ <=> 3,4-Dihydroxy-5-polyprenylbenzoate + 2 Oxidized [2Fe-2S] ferredoxin + H2O (R08770, EC 1.14.15.45). Catalysed by 4-hydroxy-3-polyprenylbenzoate 5-hydroxylase / 2-methoxy-6-polyprenylphenol 4-hydroxylase: COQ6 (107290489).
Step 3: 3,4-Dihydroxy-5-polyprenylbenzoate => 3-Methoxy-4-hydroxy-5-polyprenylbenzoate. 3,4-Dihydroxy-5-polyprenylbenzoate + S-Adenosyl-L-methionine <=> 3-Methoxy-4-hydroxy-5-polyprenylbenzoate + S-Adenosyl-L-homocysteine (R08771, EC 2.1.1.114). Catalysed by polyprenyldihydroxybenzoate methyltransferase / 3-demethylubiquinol 3-O-methyltransferase: 107291197.
Step 4: 3-Methoxy-4-hydroxy-5-polyprenylbenzoate => 2-Polyprenyl-6-methoxyphenol. 3-Methoxy-4-hydroxy-5-polyprenylbenzoate <=> 2-Polyprenyl-6-methoxyphenol + CO2 (R08772, EC 4.1.1.130). Catalysed by 4-hydroxy-3-methoxy-5-polyprenylbenzoate decarboxylase: COQ4 (107302936).
Step 5: 2-Polyprenyl-6-methoxyphenol => 2-Methoxy-6-all-trans-polyprenyl-1,4-benzoquinol. 2-Polyprenyl-6-methoxyphenol + 2 Reduced [2Fe-2S] ferredoxin + Oxygen + 2 H+ <=> 2-Methoxy-6-all-trans-polyprenyl-1,4-benzoquinol + 2 Oxidized [2Fe-2S] ferredoxin + H2O (R13426, EC 1.14.15.46). Catalysed by 4-hydroxy-3-polyprenylbenzoate 5-hydroxylase / 2-methoxy-6-polyprenylphenol 4-hydroxylase: COQ6.
Step 6: 2-Methoxy-6-all-trans-polyprenyl-1,4-benzoquinol => 5-Methoxy-2-methyl-3-(all-trans-polyprenyl)benzene-1,4-diol. S-Adenosyl-L-methionine + 2-Methoxy-6-all-trans-polyprenyl-1,4-benzoquinol <=> S-Adenosyl-L-homocysteine + 5-Methoxy-2-methyl-3-(all-trans-polyprenyl)benzene-1,4-diol (R09737, EC 2.1.1.201). Catalysed by 2-methoxy-6-polyprenyl-1,4-benzoquinol methylase: COQ5 (107293455).
Step 7: 5-Methoxy-2-methyl-3-(all-trans-polyprenyl)benzene-1,4-diol => 2-Polyprenyl-3-methyl-6-methoxy-1,4-benzoquinone. Reaction R13456. No gene is listed for this step.
Step 8: 2-Polyprenyl-3-methyl-6-methoxy-1,4-benzoquinone => 2-Polyprenyl-3-methyl-5-hydroxy-6-methoxy-1,4-benzoquinone. 2-Polyprenyl-3-methyl-6-methoxy-1,4-benzoquinone + NADH + Oxygen <=> 2-Polyprenyl-3-methyl-5-hydroxy-6-methoxy-1,4-benzoquinone + NAD+ + H2O (R13408, EC 1.14.13.253). Catalysed by 3-demethoxyubiquinone 3-hydroxylase (NADH): COQ7 (107297133).
Step 9: 2-Polyprenyl-3-methyl-5-hydroxy-6-methoxy-1,4-benzoquinone => Ubiquinone. 2-Polyprenyl-3-methyl-5-hydroxy-6-methoxy-1,4-benzoquinone + S-Adenosyl-L-methionine <=> Ubiquinone + S-Adenosyl-L-homocysteine (R08781, EC 2.1.1.64). Catalysed by polyprenyldihydroxybenzoate methyltransferase / 3-demethylubiquinol 3-O-methyltransferase: 107291197.

## Reaction sequence 3
Step 1: D-Glucose 1-phosphate => UDP-glucose. UTP + D-Glucose 1-phosphate <=> Diphosphate + UDP-glucose (R00289, EC 2.7.7.9). Catalysed by UTP--glucose-1-phosphate uridylyltransferase: UGP2 (107284295).
Step 2: UDP-glucose => UDP-glucuronate. UDP-glucose + H2O + 2 NAD+ <=> UDP-glucuronate + 2 NADH + 2 H+ (R00286, EC 1.1.1.22). Catalysed by UDPglucose 6-dehydrogenase: UGDH (107302808).
Step 3: UDP-glucuronate => beta-D-Glucuronoside. UDP-glucuronate + ROH <=> UDP + beta-D-Glucuronoside (R01383, EC 2.4.1.17). Catalysed by glucuronosyltransferase: 107286748, UGT1A1 (107294035).
Step 4: beta-D-Glucuronoside => D-Glucuronate. H2O + beta-D-Glucuronoside <=> D-Glucuronate + Alcohol (R01478, EC 3.2.1.31). Catalysed by beta-glucuronidase: GUSB (107287132).
Step 5: D-Glucuronate => L-Gulonate. L-Gulonate + NADP+ <=> D-Glucuronate + NADPH + H+ (R01481, EC 1.1.1.2). Catalysed by alcohol dehydrogenase (NADP+): AKR1A1 (107283429).
Step 6: L-Gulonate => L-Gulono-1,4-lactone. L-Gulono-1,4-lactone + H2O <=> L-Gulonate (R02933, EC 3.1.1.17). Catalysed by gluconolactonase: RGN (107284253).
Step 7: L-Gulono-1,4-lactone => Ascorbate. L-Gulono-1,4-lactone + Oxygen <=> L-xylo-Hexulonolactone + Hydrogen peroxide (R03184, EC 1.1.3.8). Catalysed by L-gulonolactone oxidase: 107295744. Then: Ascorbate <=> L-xylo-Hexulonolactone (R00647). Non-enzymatic. Alternatively: L-Gulono-1,4-lactone + Oxygen <=> Ascorbate + Hydrogen peroxide (R10053, EC 1.1.3.8). Catalysed by L-gulonolactone oxidase: 107295744.

## Reaction sequence 4 (genes listed for only part of it)
Step 1: L-Tryptophan => L-Formylkynurenine. L-Tryptophan + Oxygen <=> L-Formylkynurenine (R00678, EC 1.13.11.11, 1.13.11.52). Catalysed by tryptophan 2,3-dioxygenase: TDO2 (107287988); indoleamine 2,3-dioxygenase: IDO2 (107289243).
Step 2: L-Formylkynurenine => L-Kynurenine. Reaction R01959. No gene is listed for this step.
Step 3: L-Kynurenine => 3-Hydroxy-L-kynurenine. L-Kynurenine + Oxygen + NADPH + H+ <=> 3-Hydroxy-L-kynurenine + NADP+ + H2O (R01960, EC 1.14.13.9). Catalysed by kynurenine 3-monooxygenase: KMO (107284296).
Step 4: 3-Hydroxy-L-kynurenine => 3-Hydroxyanthranilate. 3-Hydroxy-L-kynurenine + H2O <=> 3-Hydroxyanthranilate + L-Alanine (R02668, EC 3.7.1.3). Catalysed by kynureninase: KYNU (107289994).
Step 5: 3-Hydroxyanthranilate => 2-Amino-3-carboxymuconate semialdehyde. 3-Hydroxyanthranilate + Oxygen <=> 2-Amino-3-carboxymuconate semialdehyde (R02665, EC 1.13.11.6). Catalysed by 3-hydroxyanthranilate 3,4-dioxygenase: HAAO (107284968).
Step 6: 2-Amino-3-carboxymuconate semialdehyde => Quinolinate. Quinolinate + H2O <=> 2-Amino-3-carboxymuconate semialdehyde (R04293). Non-enzymatic.
Step 7: Quinolinate => Nicotinate D-ribonucleotide. Reaction R03348. No gene is listed for this step.
Step 8: Nicotinate D-ribonucleotide => Deamino-NAD+. ATP + Nicotinate D-ribonucleotide <=> Diphosphate + Deamino-NAD+ (R03005, EC 2.7.7.1, 2.7.7.18). Catalysed by nicotinamide mononucleotide adenylyltransferase: NMNAT2 (107284995), NMNAT3 (107292192), NMNAT1 (107292349), 107301522.
Step 9: Deamino-NAD+ => NAD+. ATP + Deamino-NAD+ + L-Glutamine + H2O <=> AMP + Diphosphate + NAD+ + L-Glutamate (R00257, EC 6.3.5.1). Catalysed by NAD+ synthase (glutamine-hydrolysing): NADSYN1 (107294555), 107301486.

## Reaction sequence 5
Step 1: IMP => N6-(1,2-Dicarboxyethyl)-AMP. GTP + IMP + L-Aspartate <=> GDP + Orthophosphate + N6-(1,2-Dicarboxyethyl)-AMP (R01135, EC 6.3.4.4). Catalysed by adenylosuccinate synthase: 107292401, ADSS2 (107297445), ADSS1 (107302432).
Step 2: N6-(1,2-Dicarboxyethyl)-AMP => AMP. N6-(1,2-Dicarboxyethyl)-AMP <=> Fumarate + AMP (R01083, EC 4.3.2.2). Catalysed by adenylosuccinate lyase: ADSL (107285406).
Step 3: AMP => ADP. ATP + AMP <=> 2 ADP (R00127, EC 2.7.4.3). Catalysed by adenylate kinase: AK2 (107283739), 107289205, AK4 (107294341), AK5 (107295815); adenylate kinase: AK6 (107289750); adenylate/nucleoside-diphosphate kinase: AK9 (107298140). Alternatively: Nucleoside triphosphate + AMP <=> NDP + ADP (R00333, EC 2.7.4.10). Catalysed by nucleoside-triphosphate--adenylate kinase: AK3 (107291614), 107300219.
Step 4: ADP => ATP. ATP + NDP <=> ADP + Nucleoside triphosphate (R00331, EC 2.7.4.6). Catalysed by nucleoside-diphosphate kinase: NME7 (107287467), 107288851, NME4 (107290323), NME3 (107293797), NME6 (107297334); adenylate/nucleoside-diphosphate kinase: AK9.

## Reaction sequence 6
Step 1: UMP <=> UDP. ATP + UMP <=> ADP + UDP (R00158, EC 2.7.4.14). Catalysed by UMP-CMP kinase: CMPK1 (107284483); UMP-CMP kinase 2, mitochondrial: CMPK2 (107298091).
Step 2: UDP <=> UTP. ATP + UDP <=> ADP + UTP (R00156, EC 2.7.4.6). Catalysed by nucleoside-diphosphate kinase: NME7, 107288851, NME4, NME3, NME6; adenylate/nucleoside-diphosphate kinase: AK9.
Step 3: UTP => CTP. ATP + UTP + Ammonia <=> ADP + Orthophosphate + CTP (R00571, EC 6.3.4.2). Catalysed by CTP synthase: CTPS1 (107288020), CTPS2 (107289546). Alternatively: ATP + UTP + L-Glutamine + H2O <=> ADP + Orthophosphate + CTP + L-Glutamate (R00573, EC 6.3.4.2). Catalysed by CTP synthase: CTPS1, CTPS2.
Step 4: CTP <=> CDP. ATP + CDP <=> ADP + CTP (R00570, EC 2.7.4.6). Catalysed by nucleoside-diphosphate kinase: NME7, 107288851, NME4, NME3, NME6; adenylate/nucleoside-diphosphate kinase: AK9.

## Reaction sequence 7
Step 1: Tetrahydrofolate => 5,10-Methylenetetrahydrofolate. 5,10-Methylenetetrahydrofolate + Glycine + H2O <=> Tetrahydrofolate + L-Serine (R00945, EC 2.1.2.1). Catalysed by glycine hydroxymethyltransferase: 107289152, SHMT2 (107291004).
Step 2: 5,10-Methylenetetrahydrofolate <=> 5,10-Methenyltetrahydrofolate. 5,10-Methylenetetrahydrofolate + NADP+ <=> 5,10-Methenyltetrahydrofolate + NADPH (R01220, EC 1.5.1.5). Catalysed by methylenetetrahydrofolate dehydrogenase (NADP+) / methenyltetrahydrofolate cyclohydrolase / formyltetrahydrofolate synthetase: MTHFD1 (107285163). Alternatively: 5,10-Methylenetetrahydrofolate + NAD+ <=> 5,10-Methenyltetrahydrofolate + NADH (R01218, EC 1.5.1.15). Catalysed by methylenetetrahydrofolate dehydrogenase(NAD+) / 5,10-methenyltetrahydrofolate cyclohydrolase: MTHFD2 (107283230), MTHFD2L (107302390).
Step 3: 5,10-Methenyltetrahydrofolate <=> 10-Formyltetrahydrofolate. 5,10-Methenyltetrahydrofolate + H2O <=> 10-Formyltetrahydrofolate + H+ (R01655, EC 3.5.4.9). Catalysed by methylenetetrahydrofolate dehydrogenase (NADP+) / methenyltetrahydrofolate cyclohydrolase / formyltetrahydrofolate synthetase: MTHFD1; methylenetetrahydrofolate dehydrogenase(NAD+) / 5,10-methenyltetrahydrofolate cyclohydrolase: MTHFD2, MTHFD2L.
Step 4: 10-Formyltetrahydrofolate => Tetrahydrofolate. Tetrahydrofolate + Formate + ATP <=> ADP + Orthophosphate + 10-Formyltetrahydrofolate (R00943, EC 6.3.4.3). Catalysed by methylenetetrahydrofolate dehydrogenase (NADP+) / methenyltetrahydrofolate cyclohydrolase / formyltetrahydrofolate synthetase: MTHFD1; monofunctional C1-tetrahydrofolate synthase, mitochondrial: MTHFD1L (107292712).

## Reaction sequence 8
Step 1: GTP => (8S)-3',8-Cyclo-7,8-dihydroguanosine 5'-triphosphate. GTP + S-Adenosyl-L-methionine + Reduced acceptor <=> (8S)-3',8-Cyclo-7,8-dihydroguanosine 5'-triphosphate + 5'-Deoxyadenosine + L-Methionine + Acceptor (R09394, EC 4.1.99.22). Catalysed by GTP 3',8-cyclase / cyclic pyranopterin monophosphate synthase: MOCS1 (107290729).
Step 2: (8S)-3',8-Cyclo-7,8-dihydroguanosine 5'-triphosphate => Precursor Z. (8S)-3',8-Cyclo-7,8-dihydroguanosine 5'-triphosphate + H2O <=> Precursor Z + Diphosphate (R11372, EC 4.6.1.17). Catalysed by GTP 3',8-cyclase / cyclic pyranopterin monophosphate synthase: MOCS1.
Step 3: Precursor Z => Molybdopterin. Precursor Z + 2 Thiocarboxy-[sulfur-carrier protein] <=> Molybdopterin + 2 Sulfur-carrier protein (R09395, EC 2.8.1.12). Catalysed by molybdopterin synthase catalytic subunit: 107286759.
Step 4: Molybdopterin => Adenylated molybdopterin. ATP + Molybdopterin <=> Diphosphate + Adenylated molybdopterin (R09726, EC 2.7.7.75). Catalysed by gephyrin: GPHN (107285847).
Step 5: Adenylated molybdopterin => Molybdoenzyme molybdenum cofactor. Adenylated molybdopterin + Molybdate <=> Molybdoenzyme molybdenum cofactor + AMP + H2O (R09735, EC 2.10.1.1). Catalysed by gephyrin: GPHN.

## Reaction sequence 9 (genes listed for only part of it)
Step 1: Pantothenate => D-4'-Phosphopantothenate. Reaction R03018. No gene is listed for this step.
Step 2: D-4'-Phosphopantothenate => (R)-4'-Phosphopantothenoyl-L-cysteine. ATP + D-4'-Phosphopantothenate + L-Cysteine <=> AMP + Diphosphate + (R)-4'-Phosphopantothenoyl-L-cysteine (R04230, EC 6.3.2.51). Catalysed by phosphopantothenate---cysteine ligase (ATP): PPCS (107291366).
Step 3: (R)-4'-Phosphopantothenoyl-L-cysteine => Pantetheine 4'-phosphate. (R)-4'-Phosphopantothenoyl-L-cysteine <=> Pantetheine 4'-phosphate + CO2 (R03269, EC 4.1.1.36). Catalysed by phosphopantothenoylcysteine decarboxylase: PPCDC (107293386).
Step 4: Pantetheine 4'-phosphate => Dephospho-CoA. ATP + Pantetheine 4'-phosphate <=> Diphosphate + Dephospho-CoA (R03035, EC 2.7.7.3). Catalysed by phosphopantetheine adenylyltransferase / dephospho-CoA kinase: COASY (107282647).
Step 5: Dephospho-CoA => CoA. ATP + Dephospho-CoA <=> ADP + CoA (R00130, EC 2.7.1.24). Catalysed by phosphopantetheine adenylyltransferase / dephospho-CoA kinase: COASY.

## Reaction sequence 10
Step 1: Octanoyl-[acp] => [Glycine cleavage system H]-N6-octanoyl-L-lysine. Octanoyl-[acp] + Glycine cleavage system H <=> [Glycine cleavage system H]-N6-octanoyl-L-lysine + Acyl-carrier protein (R12428, EC 2.3.1.181). Catalysed by lipoyl(octanoyl) transferase 2: LIPT2 (107287025).
Step 2: [Glycine cleavage system H]-N6-octanoyl-L-lysine => Dihydrolipoylprotein. [Glycine cleavage system H]-N6-octanoyl-L-lysine + [Fe-S] cluster scaffold protein carrying a [4Fe-4S]2+ cluster + 2 S-Adenosyl-L-methionine + 2 Reduced [2Fe-2S] ferredoxin + 8 H+ <=> Dihydrolipoylprotein + [Fe-S] cluster scaffold protein + 2 Hydrogen sulfide + 4 Fe2+ + 2 L-Methionine + 2 5'-Deoxyadenosine + 2 Oxidized [2Fe-2S] ferredoxin (R12424, EC 2.8.1.8). Catalysed by lipoyl synthase: 107301497, LIAS (107302796).
Step 3: Dihydrolipoylprotein => Enzyme N6-(dihydrolipoyl)lysine. Dihydrolipoylprotein + Lipoyl-carrier protein E2 <=> Glycine cleavage system H + Enzyme N6-(dihydrolipoyl)lysine (R12432, EC 2.3.1.204). Catalysed by lipoyltransferase 1: LIPT1 (107302343).

## Reaction sequence 11
Step 1: L-Glutamate => gamma-L-Glutamyl-L-cysteine. ATP + L-Glutamate + L-Cysteine <=> ADP + Orthophosphate + gamma-L-Glutamyl-L-cysteine (R00894, EC 6.3.2.2). Catalysed by glutamate---cysteine ligase catalytic subunit: GCLC (107292158); glutamate---cysteine ligase regulatory subunit: GCLM (107295613).
Step 2: gamma-L-Glutamyl-L-cysteine => Glutathione. ATP + gamma-L-Glutamyl-L-cysteine + Glycine <=> ADP + Orthophosphate + Glutathione (R00497, EC 6.3.2.3). Catalysed by glutathione synthase: GSS (107285580).

## Reaction sequence 12
Step 1: L-Glutamine => Carbamoyl phosphate. 2 ATP + L-Glutamine + HCO3- + H2O <=> 2 ADP + Orthophosphate + L-Glutamate + Carbamoyl phosphate (R00575, EC 6.3.5.5). Catalysed by carbamoyl-phosphate synthase / aspartate carbamoyltransferase / dihydroorotase: CAD (107286448).
Step 2: Carbamoyl phosphate => N-Carbamoyl-L-aspartate. Carbamoyl phosphate + L-Aspartate <=> Orthophosphate + N-Carbamoyl-L-aspartate (R01397, EC 2.1.3.2). Catalysed by carbamoyl-phosphate synthase / aspartate carbamoyltransferase / dihydroorotase: CAD.
Step 3: N-Carbamoyl-L-aspartate => (S)-Dihydroorotate. (S)-Dihydroorotate + H2O <=> N-Carbamoyl-L-aspartate (R01993, EC 3.5.2.3). Catalysed by carbamoyl-phosphate synthase / aspartate carbamoyltransferase / dihydroorotase: CAD.
Step 4: (S)-Dihydroorotate => Orotate. (S)-Dihydroorotate + Quinone <=> Orotate + Hydroquinone (R01868, EC 1.3.5.2). Catalysed by dihydroorotate dehydrogenase: DHODH (107283498).
Step 5: Orotate + 5-Phospho-alpha-D-ribose 1-diphosphate => Orotidine 5'-phosphate. Orotidine 5'-phosphate + Diphosphate <=> Orotate + 5-Phospho-alpha-D-ribose 1-diphosphate (R01870, EC 2.4.2.10). Catalysed by uridine monophosphate synthetase: UMPS (107288924).
Step 6: Orotidine 5'-phosphate => UMP. Orotidine 5'-phosphate <=> UMP + CO2 (R00965, EC 4.1.1.23). Catalysed by uridine monophosphate synthetase: UMPS.

## Reaction sequence 13 (genes listed for only part of it)
Step 1: L-Glutamyl-tRNA(Glu) => (S)-4-Amino-5-oxopentanoate. Reaction R04109. No gene is listed for this step.
Step 2: (S)-4-Amino-5-oxopentanoate => 5-Aminolevulinate. Reaction R02272. No gene is listed for this step.
Step 3: 5-Aminolevulinate => Porphobilinogen. Reaction R00036 (ALAD), as in step 2 of reaction sequence 1.
Step 4: Porphobilinogen => Hydroxymethylbilane. Reaction R00084 (HMBS), as in step 3 of reaction sequence 1.
Step 5: Hydroxymethylbilane => Uroporphyrinogen III. Reaction R03165 (UROS), as in step 4 of reaction sequence 1.
Step 6: Uroporphyrinogen III => Coproporphyrinogen III. Reaction R03197 (UROD), as in step 5 of reaction sequence 1.
Step 7: Coproporphyrinogen III => Coproporphyrin III. Coproporphyrinogen III + 3 Oxygen <=> Coproporphyrin III + 3 Hydrogen peroxide (R04178, EC 1.3.3.15). Catalysed by protoporphyrinogen/coproporphyrinogen III oxidase: PPOX.
Step 8: Coproporphyrin III => Fe-coproporphyrin III. Fe-coproporphyrin III + 2 H+ <=> Coproporphyrin III + Fe2+ (R11329, EC 4.99.1.9). Catalysed by protoporphyrin/coproporphyrin ferrochelatase: FECH.
Step 9: Fe-coproporphyrin III => Heme. Reaction R11522. No gene is listed for this step.

## Reaction sequence 14 (genes listed for only part of it)
Step 1: L-Aspartate => Iminoaspartate. L-Aspartate + NAD+ <=> Iminoaspartate + NADH + H+ (R07410, EC 1.4.1.21). Catalysed by aspartate dehydrogenase: ASPDH (107282369). Alternatively: L-Aspartate + NADP+ <=> Iminoaspartate + NADPH + H+ (R07407, EC 1.4.1.21). Catalysed by aspartate dehydrogenase: ASPDH.
Step 2: Iminoaspartate => Quinolinate. Reaction R04292. No gene is listed for this step.
Step 3: Quinolinate => Nicotinate D-ribonucleotide. Reaction R03348. No gene is listed for this step.
Step 4: Nicotinate D-ribonucleotide => Deamino-NAD+. Reaction R03005 (NMNAT2, NMNAT3, NMNAT1, 107301522), as in step 8 of reaction sequence 4.
Step 5: Deamino-NAD+ => NAD+. Reaction R00257 (NADSYN1, 107301486), as in step 9 of reaction sequence 4.

## Reaction sequence 15
Step 1: Octanoyl-[acp] => [Lipoyl-carrier protein E2]-N6-octanoyl-L-lysine. Octanoyl-[acp] + Lipoyl-carrier protein E2 <=> [Lipoyl-carrier protein E2]-N6-octanoyl-L-lysine + Acyl-carrier protein (R12427, EC 2.3.1.181). Catalysed by lipoyltransferase 1: LIPT1.
Step 2: [Lipoyl-carrier protein E2]-N6-octanoyl-L-lysine => Enzyme N6-(dihydrolipoyl)lysine. [Lipoyl-carrier protein E2]-N6-octanoyl-L-lysine + [Fe-S] cluster scaffold protein carrying a [4Fe-4S]2+ cluster + 2 S-Adenosyl-L-methionine + 2 Reduced [2Fe-2S] ferredoxin + 8 H+ <=> Enzyme N6-(dihydrolipoyl)lysine + [Fe-S] cluster scaffold protein + 2 Hydrogen sulfide + 4 Fe2+ + 2 L-Methionine + 2 5'-Deoxyadenosine + 2 Oxidized [2Fe-2S] ferredoxin (R12423, EC 2.8.1.8). Catalysed by lipoyl synthase: 107301497, LIAS.
Step 3: From the substrate of step 1: Octanoyl-[acp] => [Glycine cleavage system H]-N6-octanoyl-L-lysine. Reaction R12428 (LIPT2), as in step 1 of reaction sequence 10.
Step 4: [Glycine cleavage system H]-N6-octanoyl-L-lysine => Dihydrolipoylprotein. Reaction R12424 (107301497, LIAS), as in step 2 of reaction sequence 10.

## Further reactions
  L-Glutamate => L-Glutamyl-tRNA(Glu). tRNA(Glu) + L-Glutamate + ATP <=> L-Glutamyl-tRNA(Glu) + Diphosphate + AMP (R05578, EC 6.1.1.17). Catalysed by glutamyl-tRNA synthetase: EARS2 (107302601); bifunctional glutamyl/prolyl-tRNA synthetase: EPRS1 (107292295).
  Malonyl-[acp] methyl ester => 3-Ketoglutaryl-[acp] methyl ester. Malonyl-[acp] methyl ester + Malonyl-[acyl-carrier protein] <=> 3-Ketoglutaryl-[acp] methyl ester + CO2 + Acyl-carrier protein (R10115, EC 2.3.1.179). Catalysed by 3-oxoacyl-[acyl-carrier-protein] synthase II: OXSM (107283773).
  Glutaryl-[acp] methyl ester => 3-Ketopimeloyl-[acp] methyl ester. Glutaryl-[acp] methyl ester + Malonyl-[acyl-carrier protein] <=> 3-Ketopimeloyl-[acp] methyl ester + CO2 + Acyl-carrier protein (R10119, EC 2.3.1.179). Catalysed by 3-oxoacyl-[acyl-carrier-protein] synthase II: OXSM.
  Riboflavin => FMN. ATP + Riboflavin <=> ADP + FMN (R00549, EC 2.7.1.26). Catalysed by riboflavin kinase: RFK (107286165).
  FMN => FAD. ATP + FMN <=> Diphosphate + FAD (R00161, EC 2.7.7.2). Catalysed by FAD synthetase: FLAD1 (107296703).
  5-Methoxy-2-methyl-3-(all-trans-polyprenyl)benzene-1,4-diol => 3-Demethylubiquinol. 5-Methoxy-2-methyl-3-(all-trans-polyprenyl)benzene-1,4-diol + Reduced acceptor + Oxygen <=> 3-Demethylubiquinol + Acceptor + H2O (R12067, EC 1.14.99.60). Catalysed by 3-demethoxyubiquinol 3-hydroxylase: COQ7.
  Cob(II)yrinate a,c diamide => Adenosyl cobyrinate a,c diamide. 2 ATP + 2 Cob(II)yrinate a,c diamide + [Reduced NADPH---hemoprotein reductase] <=> 2 Triphosphate + 2 Adenosyl cobyrinate a,c diamide + [Oxidized NADPH---hemoprotein reductase] (R12184, EC 2.5.1.17). Catalysed by cob(I)alamin adenosyltransferase: MMAB (107287269).
  D-Fructose 6-phosphate => D-Mannose 6-phosphate. D-Mannose 6-phosphate <=> D-Fructose 6-phosphate (R00772, EC 5.3.1.8). Catalysed by mannose-6-phosphate isomerase: MPI (107293394).
  D-Mannose 6-phosphate <=> D-Mannose 1-phosphate (R01818, EC 5.4.2.8). Catalysed by phosphomannomutase: PMM1 (107285426), PMM2 (107296633).
  D-Mannose 1-phosphate => GDP-mannose. GTP + D-Mannose 1-phosphate <=> Diphosphate + GDP-mannose (R00885, EC 2.7.7.13). Catalysed by mannose-1-phosphate guanylyltransferase: GMPPB (107288680), GMPPA (107297689).
  Dihydropteroate => Dihydrofolate. ATP + Dihydropteroate + L-Glutamate <=> ADP + Orthophosphate + Dihydrofolate (R02237, EC 6.3.2.17). Catalysed by folylpolyglutamate synthase: FPGS (107300852), 107301661.
  Dihydrofolate <=> Tetrahydrofolate. Tetrahydrofolate + NAD+ <=> Dihydrofolate + NADH + H+ (R00936, EC 1.5.1.3). Catalysed by dihydrofolate reductase: DHFR (107289758), 107300688.
  Dihydrofolate <=> Tetrahydrofolate. Tetrahydrofolate + NADP+ <=> Dihydrofolate + NADPH + H+ (R00939, EC 1.5.1.3). Catalysed by dihydrofolate reductase: DHFR, 107300688.
  2-Oxo-3-hydroxy-4-phosphobutanoate <=> O-Phospho-4-hydroxy-L-threonine. O-Phospho-4-hydroxy-L-threonine + 2-Oxoglutarate <=> 2-Oxo-3-hydroxy-4-phosphobutanoate + L-Glutamate (R05085, EC 2.6.1.52). Catalysed by phosphoserine aminotransferase: PSAT1 (107284527).
  Pyridoxine phosphate => Pyridoxal phosphate. Pyridoxine phosphate + Oxygen <=> Hydrogen peroxide + Pyridoxal phosphate (R00278, EC 1.4.3.5). Catalysed by pyridoxamine 5'-phosphate oxidase: PNPO (107282673).
  Thiamin monophosphate => Thiamine. Thiamin monophosphate + H2O <=> Thiamine + Orthophosphate (R02135, EC 3.1.3.1). Catalysed by alkaline phosphatase: 107290036, ALPL (107298053).
  Thiamine => Thiamin diphosphate. ATP + Thiamine <=> AMP + Thiamin diphosphate (R00619, EC 2.7.6.2). Catalysed by thiamine pyrophosphokinase: TPK1 (107284697).
  L-Valine <=> 3-Methyl-2-oxobutanoic acid. L-Valine + 2-Oxoglutarate <=> 3-Methyl-2-oxobutanoic acid + L-Glutamate (R01214, EC 2.6.1.42). Catalysed by branched-chain amino acid aminotransferase: BCAT2 (107282485), BCAT1 (107297797), 107298638.
  3-Aminopropanal => beta-Alanine. 3-Aminopropanal + NAD+ + H2O <=> beta-Alanine + NADH + H+ (R00904, EC 1.2.1.3). Catalysed by aldehyde dehydrogenase (NAD+): ALDH16A1 (107282492), ALDH2 (107286957), 107295857, 107298519.
  7,8-Dihydroneopterin 3'-triphosphate => 7,8-Dihydroneopterin. 7,8-Dihydroneopterin 3'-triphosphate + 3 H2O <=> 7,8-Dihydroneopterin + 3 Orthophosphate (R04620, EC 3.1.3.1). Catalysed by alkaline phosphatase: 107290036, ALPL.
  Phylloquinol => Vitamin K1 epoxide. Gla protein + Vitamin K1 epoxide + H2O <=> Gla protein precursor + Phylloquinol + CO2 + Oxygen (R05144, EC 4.1.1.90). Catalysed by vitamin K-dependent gamma-carboxylase: GGCX (107283246).
  Vitamin K1 epoxide => Phylloquinone. Phylloquinone + Oxidized dithiothreitol + H2O <=> Vitamin K1 epoxide + Dithiothreitol (R03511, EC 1.17.4.4). Catalysed by vitamin-K-epoxide reductase (warfarin-sensitive): VKORC1L1 (107287076), 107294319, 107299076.
  Phylloquinone => Phylloquinol. Phylloquinone + NADH + H+ <=> Phylloquinol + NAD+ (R03816, EC 1.6.5.2). Catalysed by NAD(P)H dehydrogenase (quinone): NQO1 (107283550).
  Heme => Heme O. Heme + H2O + trans,trans-Farnesyl diphosphate <=> Heme O + Diphosphate (R07411, EC 2.5.1.141). Catalysed by heme o synthase: 107289572.
  Heme O => Heme A. Heme O + H2O + 2 Acceptor <=> Heme A + 2 Reduced acceptor (R07412, EC 1.17.99.9). Catalysed by heme a synthase: COX15 (107287730).
  GTP => 7,8-Dihydroneopterin 3'-triphosphate. GTP + H2O <=> 7,8-Dihydroneopterin 3'-triphosphate + Formate (R00424, EC 3.5.4.16). Catalysed by GTP cyclohydrolase IA: 107287865, GCH1 (107298666).
  7,8-Dihydroneopterin 3'-triphosphate => 6-Pyruvoyltetrahydropterin. 7,8-Dihydroneopterin 3'-triphosphate <=> 6-Pyruvoyltetrahydropterin + Triphosphate (R04286, EC 4.2.3.12). Catalysed by 6-pyruvoyltetrahydropterin/6-carboxytetrahydropterin synthase: PTS (107284508), 114922340.
  6-Pyruvoyltetrahydropterin => Tetrahydrobiopterin. Tetrahydrobiopterin + 2 NADP+ <=> 6-Pyruvoyltetrahydropterin + 2 NADPH + 2 H+ (R08208, EC 1.1.1.153). Catalysed by sepiapterin reductase: SPR (107295866), 107302135.
  Menaquinol => 2,3-Epoxymenaquinone. 2,3-Epoxymenaquinone + Gla protein + H2O <=> Menaquinol + Gla protein precursor + CO2 + Oxygen (R09991, EC 4.1.1.90). Catalysed by vitamin K-dependent gamma-carboxylase: GGCX.
  2,3-Epoxymenaquinone => Menaquinone. 2,3-Epoxymenaquinone + Dithiothreitol <=> Menaquinone + Oxidized dithiothreitol + H2O (R09992, EC 1.17.4.4). Catalysed by vitamin-K-epoxide reductase (warfarin-sensitive): VKORC1L1, 107294319, 107299076.
  Menaquinone => Menaquinol. Menaquinone + H+ + NADH <=> Menaquinol + NAD+ (R02964, EC 1.6.5.2). Catalysed by NAD(P)H dehydrogenase (quinone): NQO1.
  NAD+ => NADP+. ATP + NAD+ <=> ADP + NADP+ (R00104, EC 2.7.1.23). Catalysed by NAD+ kinase: NADK (107290692), NADK2 (107297970), 107302129.
  Dihydrofolate <=> Folate. Dihydrofolate + NAD+ <=> Folate + NADH + H+ (R02235, EC 1.5.1.3). Catalysed by dihydrofolate reductase: DHFR, 107300688.
  Folate => Tetrahydrofolate. Tetrahydrofolate + 2 NAD+ <=> Folate + 2 NADH + 2 H+ (R00937, EC 1.5.1.3). Catalysed by dihydrofolate reductase: DHFR, 107300688.
  Tetrahydrofolate <=> THF-L-glutamate. ATP + Tetrahydrofolate + L-Glutamate <=> ADP + Orthophosphate + THF-L-glutamate (R00942, EC 6.3.2.17). Catalysed by folylpolyglutamate synthase: FPGS, 107301661.
  Folate => Tetrahydrofolate. Tetrahydrofolate + 2 NADP+ <=> Folate + 2 NADPH + 2 H+ (R00940, EC 1.5.1.3). Catalysed by dihydrofolate reductase: DHFR, 107300688.
  Dihydrofolate <=> Folate. Dihydrofolate + NADP+ <=> Folate + NADPH + H+ (R02236, EC 1.5.1.3). Catalysed by dihydrofolate reductase: DHFR, 107300688.
  Enzyme N6-(dihydrolipoyl)lysine <=> Enzyme N6-(lipoyl)lysine. Enzyme N6-(dihydrolipoyl)lysine + NAD+ <=> Enzyme N6-(lipoyl)lysine + NADH + H+ (R07618, EC 1.8.1.4). Catalysed by dihydrolipoyl dehydrogenase: DLD (107299560).
  Pyridoxal <=> Pyridoxal phosphate. Pyridoxal phosphate + H2O <=> Pyridoxal + Orthophosphate (R00173, EC 3.1.3.74). Catalysed by pyridoxal phosphate phosphatase PHOSPHO2: PHOSPHO2 (107290303).
  Pyridoxal <=> Pyridoxal phosphate. ATP + Pyridoxal <=> ADP + Pyridoxal phosphate (R00174, EC 2.7.1.35). Catalysed by pyridoxine kinase: PDXK (107293442), 107301060.
  L-Methionine => S-Adenosyl-L-methionine. Orthophosphate + Diphosphate + S-Adenosyl-L-methionine <=> ATP + L-Methionine + H2O (R00177, EC 2.5.1.6). Catalysed by S-adenosylmethionine synthetase: MAT2A (107287945), MAT2B (107293582), 107299265.
  Nicotinate => Nicotinate D-ribonucleotide. Nicotinate D-ribonucleotide + Diphosphate + ADP + Orthophosphate <=> Nicotinate + 5-Phospho-alpha-D-ribose 1-diphosphate + ATP + H2O + H+ (R01724, EC 6.3.4.21). Catalysed by nicotinate phosphoribosyltransferase: NAPRT (107294153).
  Cob(I)alamin => Cobamide coenzyme. ATP + Cob(I)alamin <=> Triphosphate + Cobamide coenzyme (R01492, EC 2.5.1.17). Catalysed by cob(I)alamin adenosyltransferase: MMAB.
  Pyridoxine <=> Pyridoxine phosphate. ATP + Pyridoxine <=> ADP + Pyridoxine phosphate (R01909, EC 2.7.1.35). Catalysed by pyridoxine kinase: PDXK, 107301060.
  Pyridoxine <=> Pyridoxine phosphate. Pyridoxine + Orthophosphate <=> Pyridoxine phosphate + H2O (R01911, EC 3.1.3.74). Catalysed by pyridoxal phosphate phosphatase PHOSPHO2: PHOSPHO2.
  Retinol <=> Retinal. Retinol + NAD+ <=> Retinal + NADH + H+ (R02124, EC 1.1.1.105). Catalysed by 17beta-estradiol 17-dehydrogenase / all-trans-retinol dehydrogenase (NAD+) / 3alpha(17beta)-hydroxysteroid dehydrogenase (NAD+): 107293735; all-trans-retinol dehydrogenase (NAD+): SDR16C5 (107284324).
  3-(4-Hydroxyphenyl)pyruvate => Homogentisate. 3-(4-Hydroxyphenyl)pyruvate + Oxygen <=> Homogentisate + CO2 (R02521, EC 1.13.11.27). Catalysed by 4-hydroxyphenylpyruvate dioxygenase: HPD (107287005).
  L-Cysteine => [Enzyme]-S-sulfanylcysteine. [Enzyme]-cysteine + L-Cysteine <=> [Enzyme]-S-sulfanylcysteine + L-Alanine (R07460, EC 2.8.1.7). Catalysed by cysteine desulfurase: NFS1 (107287097).
  Retinol <=> Retinal. Retinol + NADP+ <=> Retinal + NADPH + H+ (R08379, EC 1.1.1.300). Catalysed by short-chain dehydrogenase/reductase 3: DHRS3 (107284674); retinol dehydrogenase 12: 107285841.
  7,8-Dihydrobiopterin => Tetrahydrobiopterin. Tetrahydrobiopterin + NADP+ <=> 7,8-Dihydrobiopterin + NADPH + H+ (R11765, EC 1.5.1.3). Catalysed by dihydrofolate reductase: DHFR, 107300688.
  THF-polyglutamate <=> THF-polyglutamate. ATP + THF-polyglutamate(n) + L-Glutamate <=> ADP + Orthophosphate + THF-polyglutamate(n+1) (R04241, EC 6.3.2.17). Catalysed by folylpolyglutamate synthase: FPGS, 107301661.
  THF-polyglutamate => Tetrahydrofolate. THF-polyglutamate + (n-1) H2O <=> Tetrahydrofolate + (n-1) L-Glutamate (R04242, EC 3.4.19.9). Catalysed by gamma-glutamyl hydrolase: GGH (107302720).

This pathway is Biosynthesis of cofactors - Protobothrops mucrosquamatus (Taiwan habu).
KEGG pathway pmur01240
Class: Pathway map

## Modules complete in this genome
  Ubiquinone biosynthesis, eukaryotes, 4-hydroxybenzoate + polyprenyl-PP => ubiquinone (M00128)
  Ascorbate biosynthesis, animals, glucose-1P => ascorbate (M00129)
  Adenine ribonucleotide biosynthesis, IMP => ADP,ATP (M00049)
  Pyrimidine ribonucleotide biosynthesis, UMP => UDP/UTP,CDP/CTP (M00052)
  C1-unit interconversion, eukaryotes (M00141)
  Glutathione biosynthesis, glutamate => glutathione (M00118)
  Coenzyme A biosynthesis, pantothenate => CoA (M00120)
  Heme biosynthesis, animals and fungi, glycine => heme (M00868)
  Tetrahydrobiopterin biosynthesis, GTP => BH4 (M00842)
  Lipoic acid biosynthesis, eukaryotes, octanoyl-ACP => dihydrolipoyl-H (M00882)
  Lipoic acid biosynthesis, animals and bacteria, octanoyl-ACP => dihydrolipoyl-H => dihydrolipoyl-E2 (M00883)
  Molybdenum cofactor biosynthesis, GTP => molybdenum cofactor (M00880)
  NAD biosynthesis, tryptophan => quinolinate => NAD (M00912)
